2828363.26 (emmamglass/ProbioticsAndWomensHealth): Cysteine and methionine metabolism
Organism: Corynebacterium kroppenstedtii
26 reactions and 29 genes.
The model file names no subsystems; reactions are grouped by the subsystem or pathway that their identifiers have in BiGG, VMH, KEGG or MetaCyc, so a group may be only a fragment of its pathway.
The model names genes by KEGG entries, such as mbn:Mboo_1982. These are probably homologs, not this organism's own genes.

1. Serine Acetyltransferase (rxn27109_c), EC 2.3.1.30
   L-Serine + Acetyl-CoA <-> O-Acetyl-L-serine + CoA  (cytosol)
   Genes: mbn:Mboo_1982 or cdo:CDOO_11185 or ckp:ckrop_0066 or ckp:ckrop_0418

2. Cysteine Synthase (rxn32343_c), EC 2.5.1.47, 2.5.1.65
   H2S + O-Acetyl-L-serine -> Acetate + L-Cysteine  (cytosol)
   Genes: ckp:ckrop_0419

3. L-Cysteine Hydrogen-Sulfide-Lyase (Deaminating; Pyruvate-Forming) (rxn33352_c), EC 4.1.99.1, 4.4.1.1, 4.4.1.28
   H2O + L-Cysteine -> NH3 + Pyruvate + H+ + H2S  (cytosol)
   Genes: tta:Theth_1508 or ckp:ckrop_1333

4. 3-Mercaptopyruvate:cyanide sulfurtransferase (rxn02229_c), EC 2.8.1.2
   Mercaptopyruvate + Sulfite <-> Pyruvate + H2S2O3  (cytosol)
   Genes: ckp:ckrop_0297 or ckp:ckrop_0814 or bri:FDF13_08965 or ckp:ckrop_1541

5. L-Cystine L-Cysteine-Lyase (Deaminating) (rxn01735_c), EC 4.4.1.1, 4.4.1.8
   L-Cystine + H2O <-> Thiocysteine + NH3 + Pyruvate  (cytosol)
   Genes: tta:Theth_1508 or ckp:ckrop_1333

6. O-Acetyl-L-Homoserine:Hydrogen Sulfide S-(3-Amino-3-Carboxypropyl)Transferase (rxn35281_c), EC 2.5.1.49, 4.2.99.10
   H2S + O-Acetyl-L-homoserine -> Acetate + Homocysteine  (cytosol)
   Genes: ckp:ckrop_1568

7. 5-Methyltetrahydropteroyltriglutamate---Homocysteine S-Methyltransferase (rxn35284_c), EC 2.1.1.14
   5-Methyltetrahydropteroyltri-L-glutamate + Homocysteine -> Tetrahydropteroyltri-L-glutamate + L-Methionine  (cytosol)
   Genes: ckp:ckrop_1726

8. 2-keto-4-methylthiobutyrate transamination (rxn32249_c), EC 2.6.1.5, 2.6.1.57
   4-methylthio 2-oxobutyrate + L-Glutamate <-> L-Methionine + 2-Oxoglutarate  (cytosol)
   Genes: mdv:C5Q96_00430

9. L-Cysteate:2-oxoglutarate aminotransferase (rxn33740_c), EC 2.6.1.1
   L-Cysteate + 2-Oxoglutarate <-> L-Glutamate + 3-Sulfopyruvate  (cytosol)
   Genes: clt:CM240_1688

10. 3-Sulfino-L-Alanine:2-Oxoglutarate Aminotransferase (rxn33295_c), EC 2.6.1.1
   3-Sulfinoalanine + 2-Oxoglutarate <-> 3-Sulfinopyruvate + L-Glutamate  (cytosol)
   Genes: clt:CM240_1688

11. CGT (rxn34671_c), EC 2.6.1.1, 2.6.1.3
   L-Glutamate + Mercaptopyruvate <-> 2-Oxoglutarate + L-Cysteine  (cytosol)
   Genes: clt:CM240_1688

12. O-Acetyl-L-Homoserine Succinate-Lyase (Adding Cysteine) (rxn33298_c), EC 2.5.1.48
   L-Cysteine + O-Acetyl-L-homoserine -> Acetate + H+ + Cystathionine  (cytosol)
   Genes: ckp:ckrop_0829

13. O-Succinylhomoserine (Thiol)-Lyase (rxn28045_c), EC 2.5.1.48, 4.2.99.9
   L-Cysteine + O-Succinyl-L-homoserine -> Succinate + H+ + (2R)-2-azaniumyl-4-{[(2R)-2-azaniumyl-2-carboxylatoethyl]sulfanyl}butanoate  (cytosol)
   Genes: ckp:ckrop_0829

14. Beta-cystathionase (rxn30634_c), EC 4.4.1.8
   (2R)-2-azaniumyl-4-{[(2R)-2-azaniumyl-2-carboxylatoethyl]sulfanyl}butanoate + H2O -> Homocysteine + NH3 + Pyruvate  (cytosol)
   Genes: tta:Theth_1508 or ckp:ckrop_1333

15. 5-Methyltetrahydrofolate:L-homocysteine S-methyltransferase (rxn35345_c), EC 2.1.1.13
   Homocysteine + 5-Methyltetrahydrofolate <-> L-Methionine + Tetrahydrofolate  (cytosol)
   Genes: ckp:ckrop_0919

16. Methionine Adenosyltransferase (rxn28979_c), EC 2.5.1.6
   H2O + ATP + L-Methionine -> Phosphate + PPi + S-Adenosyl-L-methionine + H+  (cytosol)
   Genes: ckp:ckrop_0984

17. DNA (cytosine-5-)-methyltransferase (rxn35283_c), EC 2.1.1.37
   DNA cytosine + S-Adenosyl-L-methionine <-> DNA 5-methylcytosine + S-Adenosyl-homocysteine + H+  (cytosol)
   Genes: foh:FORMA_13150 or ral:Rumal_2514 or ank:AnaeK_3948

18. S-Adenosyl-L-homocysteine homocysteinylribohydrolase (rxn00143_c), EC 3.2.2.9
   H2O + S-Adenosyl-homocysteine <-> S-Ribosylhomocysteine + Adenine  (cytosol)
   Genes: bagr:BA6348_10110 or ckp:ckrop_1508

19. 5'-methylthioadenosine nucleosidase (rxn30734_c), EC 3.2.2.16, 3.2.2.9
   5-Methylthioadenosine + H2O <-> 5-Methylthio-D-ribose + Adenine  (cytosol)
   Genes: bagr:BA6348_10110 or ckp:ckrop_1508

20. S-(5-deoxy-D-ribos-5-yl)-L-homocysteine homocysteine-lyase[(4S)-4,5-dihydroxypentan-2,3-dione-forming] (rxn14169_c), EC 4.4.1.21
   S-Ribosylhomocysteine -> N-(3-Oxododecanoyl)homoserine lactone + Homocysteine  (cytosol)
   Genes: ckp:ckrop_1509

21. (R)-2-hydroxyacid:NAD+ oxidoreductase (rxn04934_c), EC 1.1.1.272, 1.1.1.337
   (2R)-3-Sulfolactate + NAD <-> 3-Sulfopyruvate + NADH + H+  (cytosol)
   Genes: ckp:ckrop_1368

22. L-Serine hydro-lyase (deaminating) (rxn00426_c), EC 4.3.1.17
   L-Serine <-> Dehydroalanine + H2O  (cytosol)
   Genes: ckp:ckrop_0530

23. Homoserine O-Succinyltransferase (rxn33981_c), EC 2.3.1.46
   Succinyl-CoA + L-Homoserine -> O-Succinyl-L-homoserine + CoA  (cytosol)
   Genes: ckp:ckrop_1569

24. METBALT-RXN (rxn27994_c), EC 2.5.1.48, 4.3.1.-
   H2O + O-Succinyl-L-homoserine -> NH3 + Succinate + H+ + 2-Oxobutyrate  (cytosol)
   Genes: ckp:ckrop_0829

25. Acetyl-CoA:L-homoserine O-acetyltransferase (rxn01303_c), EC 2.3.1.31
   Acetyl-CoA + L-Homoserine -> O-Acetyl-L-homoserine + CoA  (cytosol)
   Genes: ckp:ckrop_1569

26. 3-Mercaptolactate:NAD+ oxidoreductase (rxn02228_c), EC 1.1.1.27
   3-Mercaptolactate + NAD <-> NADH + H+ + Mercaptopyruvate  (cytosol)
   Genes: ckp:ckrop_0111 or ckp:ckrop_1700

Genes: mbn:Mboo_1982, cdo:CDOO_11185, ckp:ckrop_0066, ckp:ckrop_0418, ckp:ckrop_0297, ckp:ckrop_0814, bri:FDF13_08965, ckp:ckrop_1541, mdv:C5Q96_00430, ckp:ckrop_0530, foh:FORMA_13150, ral:Rumal_2514, ank:AnaeK_3948, ckp:ckrop_1569, bagr:BA6348_10110, ckp:ckrop_1508, ckp:ckrop_0419, tta:Theth_1508, ckp:ckrop_1333, ckp:ckrop_1726, ckp:ckrop_1368, ckp:ckrop_0111, ckp:ckrop_1700, ckp:ckrop_1568, ckp:ckrop_0829, clt:CM240_1688, ckp:ckrop_0984, ckp:ckrop_0919, ckp:ckrop_1509